Path2Models BMID000000141875: Tryptophan metabolism
Organism: Pseudomonas putida (strain KT2440)
21 reactions and 44 genes.
The model assigns no subsystems; reactions are grouped by the KEGG pathway of their KEGG reaction, so a group may be only a fragment of its pathway. Arrows are two-way because the pipeline did not curate directions.

reaction | equation | compartment | EC | gene rule | PMID
MNXR1863_i: (S)-3-Hydroxybutanoyl-CoA hydro-lyase | H2O + crotonoyl-CoA(4-) <=> (S)-3-hydroxybutanoyl-CoA(4-) | intracellular | 4.2.1.-, 4.2.1.116, 4.2.1.17, 4.2.1.55 | PP_1845 or PP_2136 or PP_2217 or PP_3284 or PP_4030 or MetaCyc_GIXO_1453_MONOMER or MetaCyc_GIXO_2280_MONOMER or MetaCyc_GIXO_3346_MONOMER or MetaCyc_GIXO_3360_MONOMER or MetaCyc_GIXO_3802_MONOMER or MetaCyc_GIXO_3808_MONOMER | -
MNXR2899_i: (S)-3-Hydroxybutanoyl-CoA:NAD+ oxidoreductase | H(+) + NADH(2-) + acetoacetyl-CoA(4-) <=> (S)-3-hydroxybutanoyl-CoA(4-) + NAD(+) | intracellular | 1.1.1.157, 1.1.1.211, 1.1.1.35 | PP_2136 or PP_0302 or PP_3282 or PP_3755 | -
MNXR103_i: 2-oxoadipate dehydrogenase complex | CoA + 2-oxoadipate(2-) + NAD(+) <=> NADH(2-) + CO(2) + glutaryl-CoA(5-) | intracellular | 1.2.1.52, 1.2.4.2, 1.8.1.4, 2.3.1.61 | PP_4189 | -
MNXR58248_i: Glutaryl-CoA:(acceptor) 2,3-oxidoreductase (decarboxylating) | CO(2) + crotonoyl-CoA(4-) + a reduced electron-transfer flavoprotein <=> Electron-transferring flavoprotein + glutaryl-CoA(5-) | intracellular | 1.3.8.6, 1.3.99.7 | PP_0158 | -
MNXR279_i: 5-Hydroxykynurenamine decarboxy-lyase | H(+) + 5-hydroxy-L-kynurenine <=> CO(2) + 5-hydroxykynurenamine | intracellular | 4.1.1.28 | PP_2552 | -
MNXR280_i: 5-Hydroxykynurenamine:oxygen oxidoreductase(deaminating)(flavin-containing) | H2O + 5-hydroxykynurenamine + dioxygen <=> NH4(+) + H2O + hydrogen peroxide + quinoline-4,6-diol | intracellular | 1.4.3.4 | PP_4983 | -
MNXR54910_i: 3-Hydroxykynurenamine:oxygen oxidoreductase(deaminating)(flavin-containing) | dioxygen + 3-Hydroxykynurenamine <=> NH4(+) + hydrogen peroxide + quinoline-4,8-diol | intracellular | 1.4.3.4 | PP_4983 | -
MNXR276_i: 5-Hydroxytryptamine:oxygen oxidoreductase(deaminating)(flavin-containing) | H(+) + H2O + serotonin + dioxygen <=> H(+) + (5-hydroxyindol-3-yl)acetaldehyde + NH4(+) + hydrogen peroxide | intracellular | 1.4.3.21, 1.4.3.22, 1.4.3.4 | PP_4983 | -
MNXR275_i: 5-Hydroxyindoleacetaldehyde:NAD+ oxidoreductase | 2 H(+) + NADH(2-) + (5-hydroxyindol-3-yl)acetate <=> (5-hydroxyindol-3-yl)acetaldehyde + H2O + NAD(+) | intracellular | 1.2.1.3 | PP_0545 or PP_2680 or PP_2694 or PP_5258 | -
MNXR274_i: 5-hydroxyindoleacetaldehyde:oxygen oxidoreductase | H(+) + (5-hydroxyindol-3-yl)acetate + hydrogen peroxide <=> (5-hydroxyindol-3-yl)acetaldehyde + H2O + dioxygen | intracellular | 1.2.3.1 | PP_0545 or PP_2680 or PP_2694 or PP_5258 | -
MNXR46091_i: R02670 | 2 H(+) + 2 hydrogen peroxide + 2 superoxide + Cinnavalininate <=> 2 3-hydroxyanthranilate + 4 dioxygen | intracellular | 1.11.1.21, 1.11.1.6 | PP_0115 or PP_0481 or PP_2887 or PP_3668 | -
MNXR7538_i: L-tryptophan:oxygen 2-oxidoreductase (decarboxylating) | dioxygen + L-tryptophan zwitterion <=> CO(2) + H2O + indole-3-acetamide | intracellular | 1.13.12.3 | PP_0383 or MetaCyc_GIXO_393_MONOMER | -
MNXR272_i: 5-Hydroxy-L-tryptophan decarboxy-lyase | H(+) + 5-hydroxy-L-tryptophan zwitterion <=> CO(2) + serotonin | intracellular | 4.1.1.28 | PP_2552 or MetaCyc_GIXO_2628_MONOMER | -
MNXR3344_i: L-Tryptophan decarboxy-lyase | H(+) + L-tryptophan zwitterion <=> CO(2) + tryptaminium | intracellular | 4.1.1.28 | PP_2552 or MetaCyc_GIXO_2628_MONOMER | -
MNXR5148_i: Tryptamine:oxygen oxidoreductase(deaminating) | H(+) + H2O + dioxygen + tryptaminium <=> H(+) + NH4(+) + hydrogen peroxide + indole-3-acetaldehyde | intracellular | 1.4.3.21, 1.4.3.22, 1.4.3.4 | PP_4983 | -
MNXR654_i: Indole-3-acetaldehyde:NAD+ oxidoreductase | H2O + indole-3-acetaldehyde + NAD(+) <=> 2 H(+) + NADH(2-) + indole-3-acetate | intracellular | 1.2.1.3 | PP_0545 or PP_2680 or PP_2694 or PP_5258 | -
MNXR55042_i: Indole-3-acetamide amidohydrolase | H2O + indole-3-acetamide <=> NH4(+) + indole-3-acetate | intracellular | 3.5.1.4 | PP_2932 or MetaCyc_GIXO_636_MONOMER or MetaCyc_GIXO_3008_MONOMER | -
MNXR3912_i: 3-Indoleacetonitrile aminohydrolase | H(+) + indole-3-acetonitrile + 2 H2O <=> H(+) + NH4(+) + indole-3-acetate | intracellular | 3.5.5.1 | PP_4463 or MetaCyc_GIXO_392_MONOMER or MetaCyc_GIXO_891_MONOMER or MetaCyc_GIXO_928_MONOMER or MetaCyc_GIXO_971_MONOMER or MetaCyc_GIXO_2067_MONOMER or MetaCyc_GIXO_3095_MONOMER | -
MNXR15529_i: Indole-3-acetamide hydro-lyase | indole-3-acetamide <=> indole-3-acetonitrile + H2O | intracellular | 4.2.1.84 | - | -
MNXR341_i: Acetyl-CoA:acetyl-CoA C-acetyltransferase | CoA + acetoacetyl-CoA(4-) <=> 2 acetyl-CoA(4-) | intracellular | 2.3.1.16, 2.3.1.9 | PP_0582 or PP_2051 or PP_2215 or PP_3754 or PP_4636 | -
MNXR4558_i: R04293 | H2O + quinolinate(2-) <=> cis,cis-2-amino-3-(3-oxoprop-1-enyl)but-2-enedioate | intracellular | - | - | -